Cardiolipin Biosynthesis CL(22:5(4Z,7Z,10Z,13Z,16Z)/16:0/20:5(5Z,8Z,11Z,14Z,17Z)/14:0) (SMP0683316)

Organism: Rattus norvegicus
Category: Metabolite Pathway / Metabolic
Propagated by homology from S

Description
Cardiolipin (CL) is an important component of the inner mitochondrial membrane where it constitutes about 20% of the total lipid composition. It is essential for the optimal function of numerous enzymes that are involved in mitochondrial energy metabolism (Wikipedia). Cardiolipin biosynthesis occurs mainly in the mitochondria, but there also exists an alternative synthesis route for CDP-diacylglycerol that takes place in the endoplasmic reticulum. This second route may supplement this pathway. All membrane-localized enzymes are coloured dark green in the image. First, dihydroxyacetone phosphate (or glycerone phosphate) from glycolysis is used by the cytosolic enzyme glycerol-3-phosphate dehydrogenase [NAD(+)] to synthesize sn-glycerol 3-phosphate. Second, the mitochondrial outer membrane enzyme glycerol-3-phosphate acyltransferase esterifies an acyl-group to the sn-1 position of sn-glycerol 3-phosphate to form 1-acyl-sn-glycerol 3-phosphate (lysophosphatidic acid or LPA). Third, the enzyme 1-acyl-sn-glycerol-3-phosphate acyltransferase converts LPA into phosphatidic acid (PA or 1,2-diacyl-sn-glycerol 3-phosphate) by esterifying an acyl-group to the sn-2 position of the glycerol backbone. PA is then transferred to the inner mitochondrial membrane to continue cardiolipin synthesis. Fourth, magnesium-dependent phosphatidate cytidylyltransferase catalyzes the conversion of PA into CDP-diacylglycerol. Fifth, CDP-diacylglycerol--glycerol-3-phosphate 3-phosphatidyltransferase synthesizes phosphatidylglycerophosphate (PGP). Sixth, phosphatidylglycerophosphatase and protein-tyrosine phosphatase dephosphorylates PGP to form phosphatidylglycerol (PG). Last, cardiolipin synthase catalyzes the synthesis of cardiolipin by transferring a phosphatidyl group from a second CDP-diacylglycerol to PG. It requires a divalent metal cation cofactor.

References
PMID 15057822, PMID 22673903, PMID 15489334, PMID 15632090